Fatty Acid Degradation in Veillonella parvula
Subsystem of 29466.62 (emmamglass/Bacterial_Pathogens_GENRE_Database), a genome-scale metabolic model of Veillonella parvula. It holds 5 reactions and 5 genes.
The model file names no subsystems; reactions are grouped by the subsystem or pathway that their identifiers have in BiGG, VMH, KEGG or MetaCyc, so a group may be only a fragment of its pathway.
The model names genes by KEGG entries, such as vpr:Vpar_0651. These are probably homologs, not this organism's own genes.

1. Acetyl-Coa C-Acyltransferase, Putative / 3-Ketoacyl-Coa Thiolase, Putative (rxn31210_c), EC 2.3.1.9
   2 Acetyl-CoA ⇌ Acetoacetyl-CoA + CoA  (cytosol)
   Genes: vpr:Vpar_0651

2. primary_alcohol:NAD+ oxidoreductase (rxn05871_c), EC 1.1.1.1, 1.1.1.71
   1-Alcohol + NAD ⇌ NADH + H+ + RCHO  (cytosol)
   Genes: toc:Toce_0214

3. Aldehyde:NAD+ oxidoreductase (rxn15053_c), EC 1.2.1.3, 1.2.1.5
   RCHO + H2O + NAD ⇌ Fatty acid + NADH + 2 H+  (cytosol)
   Genes: vpr:Vpar_1382

4. Butanoyl-CoA:oxygen 2-oxidoreductase (rxn31412_c), EC 1.3.3.6, 1.3.8.1, 1.3.99.-
   FAD + Butyryl-CoA ⇌ FADH2 + Crotonyl-CoA  (cytosol)
   Genes: ctc:CTC_01387

5. Probable Enoyl-Coa Hydratase/Isomerase (rxn34630_c), EC 4.2.1.-, 4.2.1.17, 4.2.1.55
   Crotonyl-CoA + H2O ⇌ (S)-3-Hydroxybutyryl-CoA  (cytosol)
   Genes: pir:VN12_13235

Genes: vpr:Vpar_1382, vpr:Vpar_0651, toc:Toce_0214, pir:VN12_13235, ctc:CTC_01387